MetaCyc:assimilatory sulfate reduction II in an organism or community that the file does not name
Subsystem of Model Exported from COBRA Toolbox (emilpaulitz/PCM), a genome-scale metabolic model of an organism or community that the file does not name. It holds 7 reactions and 7 genes.

1. APS reductase, EC 1.8.4.9
   2 Glutathione + Adenosine 5-phosphosulfate + 1.40556 prot_G00108 -> Adenosine 5-monophosphate + 2 H+, proton + Sulfite + Glutathione disulfide  (chloroplast)
   Genes: ATKyr_1_1G55160
   Rhea 14141, 14142; KEGG R05717; MetaNetX MNXR188165

2. ATP sulfurylase, EC 2.7.7.4
   Adenosine 5-triphosphate + H+, proton + Sulfate + 5.67206 prot_G00738 -> Diphosphate, Pyrophosphate + Adenosine 5-phosphosulfate  (chloroplast)
   Genes: ATKyr_1_3G32100
   Rhea 18133, 18134; KEGG R00529; MetaNetX MNXR188820

3. APS reductase, EC 1.8.4.9
   2 Glutathione + Adenosine 5-phosphosulfate + 1.43155 prot_G00966 -> Adenosine 5-monophosphate + 2 H+, proton + Sulfite + Glutathione disulfide  (chloroplast)
   Genes: ATKyr_1_4G14930
   Rhea 14141, 14142; KEGG R05717; MetaNetX MNXR188165

4. ATP sulfurylase, EC 2.7.7.4
   Adenosine 5-triphosphate + H+, proton + Sulfate + 5.74065 prot_G01069 -> Diphosphate, Pyrophosphate + Adenosine 5-phosphosulfate  (chloroplast)
   Genes: ATKyr_1_4G21940
   Rhea 18133, 18134; KEGG R00529; MetaNetX MNXR188820

5. APS reductase, EC 1.8.4.9
   2 Glutathione + Adenosine 5-phosphosulfate + 1.40251 prot_G01002 -> Adenosine 5-monophosphate + 2 H+, proton + Sulfite + Glutathione disulfide  (chloroplast)
   Genes: ATKyr_1_4G29420
   Rhea 14141, 14142; KEGG R05717; MetaNetX MNXR188165

6. ATP sulfurylase, EC 2.7.7.4
   Adenosine 5-triphosphate + H+, proton + Sulfate + 5.76619 prot_G01330 -> Diphosphate, Pyrophosphate + Adenosine 5-phosphosulfate  (chloroplast)
   Genes: ATKyr_1_5G43000
   Rhea 18133, 18134; KEGG R00529; MetaNetX MNXR188820

7. SO3 reductase, EC 1.8.7.1
   7 H+, proton + Sulfite + 6 Reduced ferredoxin + 1.84182 prot_G01361 -> 3 H2O, water + 6 Oxidized ferredoxin + Hydrosulfide  (chloroplast)
   Genes: ATKyr_1_5G13370
   KEGG R00859; MetaNetX MNXR104653

Genes: ATKyr_1_1G55160, ATKyr_1_4G14930, ATKyr_1_4G29420, ATKyr_1_3G32100, ATKyr_1_4G21940, ATKyr_1_5G43000, ATKyr_1_5G13370